Tyrosine, Tryptophan, and Phenylalanine Metabolism in an organism or community that the file does not name
Subsystem of SRR9219873.asm1 (Gibbons-Lab/2021_microbiome_course_data), a genome-scale metabolic model of an organism or community that the file does not name. It holds 24 reactions and 36 genes.
The model file names no subsystems; reactions are grouped by the subsystem or pathway that their identifiers have in BiGG, VMH, KEGG or MetaCyc, so a group may be only a fragment of its pathway.

- D-Erythrose 4-phosphate + H2O + Phosphoenolpyruvate => 2-Dehydro-3-deoxy-D-arabino-heptonate 7-phosphate + Phosphate in the cytosol. 3-deoxy-D-arabino-heptulosonate 7-phosphate synthetase (EC 2.5.1.54), encoded by k141_23_154 or k141_41_265 or k141_79_49. Rhea 14717, 14718; KEGG R01826; MetaNetX MNXR97218.
- 2-Dehydro-3-deoxy-D-arabino-heptonate 7-phosphate => 3-Dehydroquinate + Phosphate in the cytosol. 3-dehydroquinate synthase (EC 4.2.3.4), encoded by k141_24_150 or k141_74_41. Rhea 21968, 21969; KEGG R03083; MetaNetX MNXR97447.
- 3-Dehydroquinate => 3-Dehydroshikimate + H2O in the cytosol. 3-dehydroquinate dehydratase, irreversible (EC 4.2.1.10), encoded by k141_41_277 or k141_74_41 or k141_79_56. Rhea 21096, 21097; KEGG R03084; MetaNetX MNXR97449.
- 3-Dehydroshikimate + H+ + NADPH <=> NADP+ + Shikimate in the cytosol. Shikimate dehydrogenase (EC 1.1.1.25, 1.1.1.282), encoded by k141_115_3 or k141_41_278 or k141_74_41. Rhea 17737, 17738; KEGG R02413; MetaNetX MNXR104378.
- ATP + Shikimate => ADP + H+ + Shikimate 5-phosphate in the cytosol. Shikimate kinase (EC 2.7.1.71), encoded by k141_134_108 or k141_24_149 or k141_24_150 or k141_74_41. Rhea 13121, 13122; KEGG R02412; MetaNetX MNXR104379.
- Phosphoenolpyruvate + Shikimate 5-phosphate <=> 5-O-(1-Carboxyvinyl)-3-phosphoshikimate + Phosphate in the cytosol. 3-phosphoshikimate 1-carboxyvinyltransferase (EC 2.5.1.19), encoded by k141_74_41. Rhea 21256, 21257; KEGG R03460; MetaNetX MNXR103226.
- 5-O-(1-Carboxyvinyl)-3-phosphoshikimate => Chorismate + Phosphate in the cytosol. Chorismate synthase (EC 4.2.3.5), encoded by k141_116_79. Rhea 21020, 21021; KEGG R01714; MetaNetX MNXR96709.
- Chorismate + L-Glutamine => Anthranilate + L-Glutamate + H+ + Pyruvate in the cytosol. Anthranilate synthase (EC 4.1.3.27), encoded by k141_24_173 or k141_37_98 or k141_37_99 or (k141_24_173 and k141_37_99) or (k141_24_173 and k141_41_160) or (k141_26_47 and k141_37_99) or (k141_37_98 and k141_37_99). Rhea 21732, 21733; KEGG R00986; MetaNetX MNXR95843.
- Anthranilate + 5-Phospho-alpha-D-ribose 1-diphosphate => Diphosphate + N-(5-Phospho-D-ribosyl)anthranilate in the cytosol. Anthranilate phosphoribosyltransferase (EC 2.4.2.18), encoded by k141_37_98 or k141_37_99. Rhea 11768, 11769; KEGG R01073; MetaNetX MNXR95842.
- N-(5-Phospho-D-ribosyl)anthranilate => 1-(2-Carboxyphenylamino)-1-deoxy-D-ribulose 5-phosphate in the cytosol. Phosphoribosylanthranilate isomerase (irreversible) (EC 5.3.1.24), encoded by k141_26_46 or k141_37_97. Rhea 21540, 21541; KEGG R03509; MetaNetX MNXR103156.
- 1-(2-Carboxyphenylamino)-1-deoxy-D-ribulose 5-phosphate + H+ => C'-(3-Indolyl)-glycerol 3-phosphate + CO2 + H2O in the cytosol. Indole-3-glycerol-phosphate synthase (EC 4.1.1.48), encoded by k141_24_173 or k141_37_97. Rhea 23476, 23477; KEGG R03508; MetaNetX MNXR100814.
- C'-(3-Indolyl)-glycerol 3-phosphate + L-Serine => Glyceraldehyde 3-phosphate + H2O + L-Tryptophan in the cytosol. Tryptophan synthase (indoleglycerol phosphate) (EC 4.2.1.20), encoded by k141_37_95 or k141_37_96 or (k141_37_95 and k141_37_96). Rhea 10532, 10533; KEGG R02722; MetaNetX MNXR104343.
- H2O + L-Tryptophan <=> Indole + Ammonium + Pyruvate in the cytosol. Tryptophanase (L-tryptophan) (EC 4.1.99.1), encoded by k141_94_48. Rhea 19553, 19554; KEGG R00673; MetaNetX MNXR104941.
- Indole + L-Serine => H2O + L-Tryptophan in the cytosol. Tryptophan synthase (indole) (EC 4.2.1.122, 4.2.1.20), encoded by k141_37_96 or (k141_37_95 and k141_37_96). Rhea 26434, 26435; KEGG R00674; MetaNetX MNXR104946.
- C'-(3-Indolyl)-glycerol 3-phosphate => Glyceraldehyde 3-phosphate + Indole in the cytosol. Tryptophan synthase (indoleglycerol phosphate) (EC 4.1.2.8, 4.2.1.20), encoded by k141_37_95 or k141_37_96 or (k141_37_95 and k141_37_96). Rhea 14081, 14082; KEGG R02340; MetaNetX MNXR99889.
- 2-Oxoglutarate + L-Phenylalanine <=> L-Glutamate + Phenylpyruvate in the cytosol. Phenylalanine transaminase (EC 2.6.1.1, 2.6.1.5, 2.6.1.57, 2.6.1.9), encoded by k141_101_103 or k141_116_115 or k141_116_40 or k141_117_8 or k141_121_27 or k141_129_48 or k141_23_20 or k141_26_49 or k141_41_348 or k141_50_20 or k141_74_61. Rhea 25152, 25153; KEGG R00694; MetaNetX MNXR126234.
- 2-Oxoglutarate + L-Tyrosine <=> 3-(4-Hydroxyphenyl)pyruvate + L-Glutamate in the cytosol. Tyrosine transaminase (EC 2.6.1.1, 2.6.1.5, 2.6.1.57, 2.6.1.9), encoded by k141_116_115 or k141_116_40 or k141_117_8 or k141_121_27 or k141_129_48 or k141_23_20 or k141_26_49 or k141_41_348 or k141_50_20 or k141_74_61. Rhea 15093, 15094; KEGG R00734; MetaNetX MNXR105000.
- 3-(4-Hydroxyphenyl)pyruvate + L-Glutamate => 2-Oxoglutarate + L-Tyrosine in the cytosol. Tyrosine transaminase  irreversible (EC 2.6.1.1, 2.6.1.5, 2.6.1.57, 2.6.1.9), encoded by k141_101_103 or k141_116_40 or k141_129_48. Rhea 15093, 15094; KEGG R00734; MetaNetX MNXR105000.
- Chorismate => Prephenate in the cytosol. Chorismate mutase (EC 5.4.99.5), encoded by k141_79_50 or k141_79_51. Rhea 13897, 13898; KEGG R01715; MetaNetX MNXR96708.
- NAD+ + Prephenate => 3-(4-Hydroxyphenyl)pyruvate + CO2 + NADH in the cytosol. Prephenate dehydrogenase (EC 1.3.1.12), encoded by k141_79_50. Rhea 13869, 13870; KEGG R01728; MetaNetX MNXR103121.
- H+ + Prephenate => CO2 + H2O + Phenylpyruvate in the cytosol. Prephenate dehydratase (EC 4.2.1.51, 4.2.1.91), encoded by k141_79_51. Rhea 21648, 21649; KEGG R01373; MetaNetX MNXR126086.
- NAD+ + Quinate => 3-Dehydroquinate + H+ + NADH in the cytosol. Quinate dehydrogenase (EC 1.1.1.24, 1.1.1.282), encoded by k141_41_278. Rhea 22364, 22365; KEGG R01872; MetaNetX MNXR103398.
- NADP+ + Quinate => 3-Dehydroquinate + H+ + NADPH in the cytosol. Quinate dehydrogenase (NADP), encoded by k141_41_278.
- H2O + Phosphotyrosine => Phosphate + L-Tyrosine in the periplasm. Phospho-L-tyrosine phosphatase (periplasmic), encoded by k141_129_50. Rhea 30863, 30864; MetaNetX MNXR104998.